Aminoacyl-tRNA biosynthesis - Dehalococcoides mccartyi VS
KEGG pathway dev00970
Organism: Dehalococcoides mccartyi VS (Prokaryotes > Bacteria > Chloroflexota > Dehalococcoides)
Genes are placed on KEGG's reference pathway by orthology. The organism may not use every step.
Class: Genetic Information Processing > Translation

Reactions:
  L-Tyrosine => L-Tyrosyl-tRNA(Tyr). ATP + L-Tyrosine + tRNA(Tyr) <=> AMP + Diphosphate + L-Tyrosyl-tRNA(Tyr) (R02918, EC 6.1.1.1). Catalysed by tyrosyl-tRNA synthetase: tyrS (DhcVS_541).
  L-Alanine => L-Alanyl-tRNA. ATP + L-Alanine + tRNA(Ala) <=> AMP + Diphosphate + L-Alanyl-tRNA (R03038, EC 6.1.1.7). Catalysed by alanyl-tRNA synthetase: alaS (DhcVS_50).
  L-Arginine => L-Arginyl-tRNA(Arg). ATP + L-Arginine + tRNA(Arg) <=> AMP + Diphosphate + L-Arginyl-tRNA(Arg) (R03646, EC 6.1.1.19). Catalysed by arginyl-tRNA synthetase: argS (DhcVS_1053).
  L-Asparaginyl-tRNA(Asn) => L-Aspartyl-tRNA(Asn). L-Asparaginyl-tRNA(Asn) + L-Glutamate + Orthophosphate + ADP <=> L-Aspartyl-tRNA(Asn) + L-Glutamine + ATP + H2O (R04212, EC 6.3.5.6). Catalysed by aspartyl-tRNA(Asn)/glutamyl-tRNA(Gln) amidotransferase subunit A: gatA (DhcVS_1117); aspartyl-tRNA(Asn)/glutamyl-tRNA(Gln) amidotransferase subunit B: gatB (DhcVS_1440); aspartyl-tRNA(Asn)/glutamyl-tRNA(Gln) amidotransferase subunit C: gatC (DhcVS_1116).
  L-Cysteine => L-Cysteinyl-tRNA(Cys). ATP + L-Cysteine + tRNA(Cys) <=> AMP + Diphosphate + L-Cysteinyl-tRNA(Cys) (R03650, EC 6.1.1.16). Catalysed by cysteinyl-tRNA synthetase: cysS (DhcVS_61).
  Glutaminyl-tRNA => L-Glutamyl-tRNA(Gln). Glutaminyl-tRNA + L-Glutamate + Orthophosphate + ADP <=> L-Glutamyl-tRNA(Gln) + L-Glutamine + ATP + H2O (R03905, EC 6.3.5.7). Catalysed by aspartyl-tRNA(Asn)/glutamyl-tRNA(Gln) amidotransferase subunit A: gatA; aspartyl-tRNA(Asn)/glutamyl-tRNA(Gln) amidotransferase subunit B: gatB; aspartyl-tRNA(Asn)/glutamyl-tRNA(Gln) amidotransferase subunit C: gatC.
  Glycine => Glycyl-tRNA(Gly). ATP + Glycine + tRNA(Gly) <=> AMP + Diphosphate + Glycyl-tRNA(Gly) (R03654, EC 6.1.1.14). Catalysed by glycyl-tRNA synthetase: glyS (DhcVS_693).
  L-Histidine => L-Histidyl-tRNA(His). ATP + L-Histidine + tRNA(His) <=> AMP + Diphosphate + L-Histidyl-tRNA(His) (R03655, EC 6.1.1.21). Catalysed by histidyl-tRNA synthetase: hisS1 (DhcVS_6), hisS2 (DhcVS_750).
  L-Isoleucine => L-Isoleucyl-tRNA(Ile). ATP + L-Isoleucine + tRNA(Ile) <=> AMP + Diphosphate + L-Isoleucyl-tRNA(Ile) (R03656, EC 6.1.1.5). Catalysed by isoleucyl-tRNA synthetase: ileS (DhcVS_908).
  L-Leucine => L-Leucyl-tRNA. ATP + L-Leucine + tRNA(Leu) <=> AMP + Diphosphate + L-Leucyl-tRNA (R03657, EC 6.1.1.4). Catalysed by leucyl-tRNA synthetase: leuS (DhcVS_182).
  L-Lysine => L-Lysyl-tRNA. ATP + L-Lysine + tRNA(Lys) <=> AMP + Diphosphate + L-Lysyl-tRNA (R03658, EC 6.1.1.6). Catalysed by lysyl-tRNA synthetase, class II: lysU (DhcVS_517).
  L-Methionine => L-Methionyl-tRNA. ATP + L-Methionine + tRNA(Met) <=> AMP + Diphosphate + L-Methionyl-tRNA (R03659, EC 6.1.1.10). Catalysed by methionyl-tRNA synthetase: metG (DhcVS_331).
  L-Methionyl-tRNA + 10-Formyltetrahydrofolate <=> Tetrahydrofolate + N-Formylmethionyl-tRNA (R03940, EC 2.1.2.9). Catalysed by methionyl-tRNA formyltransferase: fmt (DhcVS_1524).
  L-Phenylalanine => L-Phenylalanyl-tRNA(Phe). ATP + L-Phenylalanine + tRNA(Phe) <=> AMP + Diphosphate + L-Phenylalanyl-tRNA(Phe) (R03660, EC 6.1.1.20). Catalysed by phenylalanyl-tRNA synthetase alpha chain: pheS (DhcVS_309); phenylalanyl-tRNA synthetase beta chain: pheT (DhcVS_310).
  L-Proline => L-Prolyl-tRNA(Pro). ATP + L-Proline + tRNA(Pro) <=> AMP + Diphosphate + L-Prolyl-tRNA(Pro) (R03661, EC 6.1.1.15). Catalysed by prolyl-tRNA synthetase: proS (DhcVS_312).
  L-Serine => L-Seryl-tRNA(Ser). ATP + L-Serine + tRNA(Ser) <=> AMP + Diphosphate + L-Seryl-tRNA(Ser) (R03662, EC 6.1.1.11). Catalysed by seryl-tRNA synthetase: serS (DhcVS_516).
  L-Threonine => L-Threonyl-tRNA(Thr). ATP + L-Threonine + tRNA(Thr) <=> AMP + Diphosphate + L-Threonyl-tRNA(Thr) (R03663, EC 6.1.1.3). Catalysed by threonyl-tRNA synthetase: thrS (DhcVS_659).
  L-Tryptophan => L-Tryptophanyl-tRNA(Trp). ATP + L-Tryptophan + tRNA(Trp) <=> AMP + Diphosphate + L-Tryptophanyl-tRNA(Trp) (R03664, EC 6.1.1.2). Catalysed by tryptophanyl-tRNA synthetase: trpS (DhcVS_1125).
  L-Valine => L-Valyl-tRNA(Val). ATP + L-Valine + tRNA(Val) <=> AMP + Diphosphate + L-Valyl-tRNA(Val) (R03665, EC 6.1.1.9). Catalysed by valyl-tRNA synthetase: valS (DhcVS_372).
  L-Aspartate => L-Aspartyl-tRNA(Asp). tRNA(Asp) + L-Aspartate + ATP <=> L-Aspartyl-tRNA(Asp) + Diphosphate + AMP (R05577, EC 6.1.1.12). Catalysed by aspartyl-tRNA synthetase: aspS1 (DhcVS_612).
  L-Glutamate => L-Glutamyl-tRNA(Glu). tRNA(Glu) + L-Glutamate + ATP <=> L-Glutamyl-tRNA(Glu) + Diphosphate + AMP (R05578, EC 6.1.1.17). Catalysed by glutamyl-tRNA synthetase: gltX (DhcVS_1146).
  L-Serine => L-Seryl-tRNA(Sec). ATP + L-Serine + tRNA(Sec) <=> AMP + Diphosphate + L-Seryl-tRNA(Sec) (R08218, EC 6.1.1.11). Catalysed by seryl-tRNA synthetase: serS.

Other genes on the map:
  DhcVS_1097: tRNA-Met [K14230]
  DhcVS_1169: tRNA-Ser [K14233]
  DhcVS_1220: tRNA-Trp [K14235]
  DhcVS_1221: tRNA-Leu [K14228]
  DhcVS_1222: tRNA-Gly [K14225]
  DhcVS_1223: tRNA-Cys [K14222]
  DhcVS_1225: tRNA-Leu [K14228]
  DhcVS_1246: tRNA-Leu [K14228]
  DhcVS_1247: tRNA-Arg [K14219]
  DhcVS_1248: tRNA-Val [K14237]
  DhcVS_1441: tRNA-Ala [K14218]
  DhcVS_1462: tRNA-Arg [K14219]
  DhcVS_1507: tRNA-Glu [K14224]
  DhcVS_1518: tRNA-Pro [K14232]
  DhcVS_163: tRNA-Val [K14237]
  DhcVS_265: tRNA-Ala [K14218]
  DhcVS_326: tRNA-Thr [K14234]
  DhcVS_364: tRNA-Met [K14230]
  DhcVS_513: tRNA-Ser [K14233]
  DhcVS_62: tRNA-Ala [K14218]
  DhcVS_626: tRNA-Ser [K14233]
  DhcVS_627: tRNA-Ser [K14233]
  DhcVS_629: tRNA-Arg [K14219]
  DhcVS_637: tRNA-Pro [K14232]
  DhcVS_639: tRNA-Gly [K14225]
  DhcVS_641: tRNA-Met [K14230]
  DhcVS_654: tRNA-Arg [K14219]
  DhcVS_662: tRNA-Leu [K14228]
  DhcVS_667: tRNA-Pro [K14232]
  DhcVS_711: tRNA-Phe [K14231]
  DhcVS_712: tRNA-Leu [K14228]
  DhcVS_713: tRNA-Gln [K14223]
  DhcVS_714: tRNA-Asn [K14220]
  DhcVS_722: tRNA-Lys [K14229]
  DhcVS_757: tRNA-Gly [K14225]
  DhcVS_778: tRNA-Lys [K14229]
  DhcVS_830: tRNA-Arg [K14219]
  DhcVS_831: tRNA-His [K14226]
  DhcVS_870: tRNA-Thr [K14234]
  DhcVS_871: tRNA-Tyr [K14236]
  DhcVS_872: tRNA-Thr [K14234]
  DhcVS_892: tRNA-Ile [K14227]
  DhcVS_895: tRNA-Glu [K14224]
  DhcVS_896: tRNA-Gln [K14223]
  DhcVS_918: tRNA-Asp [K14221]
  DhcVS_966: tRNA-Val [K14237]

Compounds on the reference map, across all species:
L-Glutamate; Glycine; L-Alanine; L-Lysine; L-Aspartate; L-Arginine; L-Glutamine; L-Serine; L-Methionine; L-Tryptophan; L-Phenylalanine; L-Tyrosine; L-Cysteine; Tetrahydrofolate; L-Leucine; L-Histidine; L-Proline; L-Asparagine; L-Valine; L-Threonine; 10-Formyltetrahydrofolate; L-Isoleucine; L-Alanyl-tRNA; O-Phospho-L-serine; L-Lysyl-tRNA; L-Leucyl-tRNA; L-Arginyl-tRNA(Arg); Glutaminyl-tRNA; Glycyl-tRNA(Gly); L-Methionyl-tRNA; L-Seryl-tRNA(Ser); L-Valyl-tRNA(Val); L-Prolyl-tRNA(Pro); L-Tyrosyl-tRNA(Tyr); L-Aspartyl-tRNA(Asp); L-Glutamyl-tRNA(Glu); L-Histidyl-tRNA(His); L-Threonyl-tRNA(Thr); L-Cysteinyl-tRNA(Cys); L-Isoleucyl-tRNA(Ile); N-Formylmethionyl-tRNA; L-Asparaginyl-tRNA(Asn); L-Phenylalanyl-tRNA(Phe); L-Tryptophanyl-tRNA(Trp); L-Glutamyl-tRNA(Gln); L-Aspartyl-tRNA(Asn); L-Seryl-tRNA(Sec); L-Selenocysteinyl-tRNA(Sec); L-Pyrrolysine; O-Phosphoseryl-tRNA(Sec); O-Phosphoseryl-tRNA(Cys); L-Pyrrolysyl-tRNA(Pyl)

Related pathways:
  Alanine, aspartate and glutamate metabolism; Glycine, serine and threonine metabolism; Cysteine and methionine metabolism; Valine, leucine and isoleucine biosynthesis; Lysine biosynthesis; Arginine and proline metabolism; Histidine metabolism; Tryptophan metabolism; Phenylalanine, tyrosine and tryptophan biosynthesis
